ferroxamine in an organism or community that the file does not name
Subsystem of BIFADO (manuelgloeckler/ncmw), a genome-scale metabolic model of an organism or community that the file does not name. It holds 5 reactions and 1 gene.

1. ferroxamine transport via ABC system (periplasm) (FEOXAMabcpp)
   ATP_C10H16N5O13P3 [cytosol] + H2O_H2O [cytosol] + ferroxamine [extraorganism] -> ADP_C10H15N5O10P2 [cytosol] + H+ [cytosol] + Phosphate_H3O4P [cytosol] + ferroxamine [cytosol]
   Genes: BIFADO_01254

2. ferroxamine reductase (FEOXAMR1)
   Flavin adenine dinucleotide reduced_C27H35N9O15P2 + 2 ferroxamine -> 2 H+ + Flavin adenine dinucleotide oxidized_C27H33N9O15P2 + 2 Fe2+_Fe + 2 ferroxamine minus Fe(3)_C25H46N6O8  (cytosol)
   Genes: BIFADO_01254

3. ferroxamine (minus Fe3) secretion (to periplasm) (FEOXAMUtpp)
   H+ [extraorganism] + ferroxamine minus Fe(3)_C25H46N6O8 [cytosol] -> H+ [cytosol] + ferroxamine minus Fe(3)_C25H46N6O8 [extraorganism]
   Genes: BIFADO_01254

4. ferroxamine reductase (FEOXAMR2)
   Reduced FMN_C17H21N4O9P + 2 ferroxamine -> 2 H+ + FMN_C17H21N4O9P + 2 Fe2+_Fe + 2 ferroxamine minus Fe(3)_C25H46N6O8  (cytosol)
   Genes: BIFADO_01254

5. ferroxamine reductase (FEOXAMR3)
   Reduced riboflavin_C17H22N4O6 + 2 ferroxamine -> 2 H+ + Riboflavin_C17H20N4O6 + 2 Fe2+_Fe + 2 ferroxamine minus Fe(3)_C25H46N6O8  (cytosol)
   Genes: BIFADO_01254